One subsystem of AGORA2 Pseudomonas aeruginosa PABL056, a genome-scale metabolic model of Pseudomonas aeruginosa PABL056, version 2.01: 19 reactions and 8 genes.
Reactions are grouped by the subsystem they have in other AGORA2 strains.

1. alpha-amino acid:NAD+ oxidoreductase (deaminating)
   alpha-Amino acid + H2O + NAD+ <-> 2-Oxocarboxylate + NADH + Ammonium  (cytoplasm)
   Genes: WP_003091859.1 or B476_RS0127740

2. Hydrolysis of L-alanyl-L-aspartate, EC 3.4.11.23
   L-alanyl-L-aspartate + H2O <-> L-alanine + L-aspartate  (cytoplasm)
   Genes: B476_RS0104055 or B476_RS0120915 or WP_019485076.1 or B476_RS0111290 or B476_RS0100465 or B476_RS0133620

3. Hydrolysis of L-alanyl-L-glutamine, EC 3.4.11.23
   L-alanyl-L-glutamine + H2O <-> L-alanine + L-glutamine  (cytoplasm)
   Genes: B476_RS0104055 or B476_RS0120915 or WP_019485076.1 or B476_RS0111290 or B476_RS0100465 or B476_RS0133620

4. Hydrolysis of L-alanyl-L-glutamate, EC 3.4.11.23
   L-alanyl-L-glutamate + H2O <-> L-alanine + L-glutamate  (cytoplasm)
   Genes: B476_RS0104055 or B476_RS0120915 or WP_019485076.1 or B476_RS0111290 or B476_RS0100465 or B476_RS0133620

5. Hydrolysis of L-alanylglycine, EC 3.4.11.23
   L-alanylglycine + H2O <-> L-alanine + Glycine  (cytoplasm)
   Genes: B476_RS0120915 or B476_RS0104055 or WP_019485076.1 or B476_RS0111290 or B476_RS0100465 or B476_RS0133620

6. Hydrolysis of L-alanyl-L-histidine, EC 3.4.11.23
   L-alanyl-L-histidine + H2O <-> L-alanine + L-histidine  (cytoplasm)
   Genes: B476_RS0120915 or B476_RS0104055 or B476_RS0111290 or WP_019485076.1 or B476_RS0100465 or B476_RS0133620

7. Hydrolysis of L-alanyl-L-leucine, EC 3.4.11.23
   L-alanyl-L-leucine + H2O <-> L-alanine + L-leucine  (cytoplasm)
   Genes: B476_RS0120915 or B476_RS0104055 or B476_RS0111290 or WP_019485076.1 or B476_RS0100465 or B476_RS0133620

8. Hydrolysis of L-alanyl-L-threonine, EC 3.4.11.23
   L-alanyl-L-threonine + H2O <-> L-alanine + L-threonine  (cytoplasm)
   Genes: WP_019485076.1 or B476_RS0111290 or B476_RS0104055 or B476_RS0120915 or B476_RS0100465 or B476_RS0133620

9. Hydrolysis of L-methionyl-L-alanine, EC 3.4.11.23
   H2O + L-methionyl-L-alanine <-> L-alanine + L-methionine  (cytoplasm)
   Genes: WP_019485076.1 or B476_RS0111290 or B476_RS0104055 or B476_RS0120915 or B476_RS0100465 or B476_RS0133620

10. Hydrolysis of Glycyl-L-methionine, EC 3.4.11.23
   Glycyl-L-methionine + H2O <-> Glycine + L-methionine  (cytoplasm)
   Genes: B476_RS0104055 or B476_RS0120915 or B476_RS0111290 or WP_019485076.1 or B476_RS0100465 or B476_RS0133620

11. Hydrolysis of Glycyl-L-asparagine, EC 3.4.11.23
   Glycyl-L-asparagine + H2O <-> L-asparagine + Glycine  (cytoplasm)
   Genes: B476_RS0111290 or WP_019485076.1 or B476_RS0104055 or B476_RS0120915 or B476_RS0100465 or B476_RS0133620

12. Hydrolysis of Glycyl-L-aspartate, EC 3.4.11.23
   Glycyl-L-aspartate + H2O <-> L-aspartate + Glycine  (cytoplasm)
   Genes: B476_RS0104055 or B476_RS0120915 or B476_RS0111290 or WP_019485076.1 or B476_RS0100465 or B476_RS0133620

13. Hydrolysis of Glycyl-L-glutamine, EC 3.4.11.23
   Glycyl-L-glutamine + H2O <-> L-glutamine + Glycine  (cytoplasm)
   Genes: WP_019485076.1 or B476_RS0111290 or B476_RS0104055 or B476_RS0120915 or B476_RS0100465 or B476_RS0133620

14. Hydrolysis of Glycyl-L-glutamate, EC 3.4.11.23
   Glycyl-L-glutamate + H2O <-> L-glutamate + Glycine  (cytoplasm)
   Genes: B476_RS0111290 or WP_019485076.1 or B476_RS0104055 or B476_RS0120915 or B476_RS0100465 or B476_RS0133620

15. Hydrolysis of Glycylleucine, EC 3.4.11.2
   Glycylleucine + H2O <-> Glycine + L-leucine  (cytoplasm)
   Genes: WP_019485076.1 or B476_RS0111290 or B476_RS0104055 or B476_RS0120915 or B476_RS0100465 or B476_RS0133620

16. Hydrolysis of Glycylphenylalanine, EC 3.4.11.2
   Glycylphenylalanine + H2O <-> Glycine + L-phenylalanine  (cytoplasm)
   Genes: B476_RS0120915 or B476_RS0104055 or B476_RS0111290 or WP_019485076.1 or B476_RS0100465 or B476_RS0133620

17. Hydrolysis of Prolylglycine, EC 3.4.13.18
   Glycylproline + H2O <-> Glycine + L-proline  (cytoplasm)
   Genes: WP_019485076.1 or B476_RS0111290 or B476_RS0120915 or B476_RS0104055 or B476_RS0100465 or B476_RS0133620

18. Hydrolysis of Glycyl-L-tyrosine, EC 3.4.11.23
   Glycyl-L-tyrosine + H2O <-> Glycine + L-tyrosine  (cytoplasm)
   Genes: B476_RS0111290 or WP_019485076.1 or B476_RS0120915 or B476_RS0104055 or B476_RS0100465 or B476_RS0133620

19. Gly-Cys aminopeptidase
   Gly-Cys + H2O -> L-cysteine + Glycine  (cytoplasm)
   Genes: B476_RS0104055 or B476_RS0120915 or WP_019485076.1 or B476_RS0111290 or B476_RS0100465 or B476_RS0133620

Genes: WP_003091859.1, B476_RS0127740, B476_RS0104055, B476_RS0120915, WP_019485076.1, B476_RS0111290, B476_RS0100465, B476_RS0133620

Subsystem: Peptide metabolism